Reactions with no subsystem in Komagataella phaffii GS115 (part 67 of 129)
Subsystem of modelPP_Amylase (edkerk/pcSecYeastSpecies), a genome-scale metabolic model of Komagataella phaffii GS115. It holds 18092 reactions and 849 genes.

11784. PAS_chr2-1_0466_M8_COPII_TransM_ERGL1B_sec_Sec12p_Sar1p_Sec23p_Sec24p_Bet1p_Bos1p_complex Pre budding complex forming for soluble proteins (PAS_chr2-1_0466_COPII_TransM_ERGL1B_sec_Sec12p_Sar1p_Sec23p_Sec24p_Bet1p_Bos1p_complex)
   H2O + GTP + PAS_chr2-1_0466_M8 -> Phosphate + H+ + GDP + PAS_chr2-1_0466_M8_COP_coated  (endoplasmic reticulum)

11785. PAS_chr2-1_0466_M8_COPII_TransM_ERGL1B_sec_Sec12p_Sar1p_Shl23p_Lst1p_Bet1p_Bos1p_complex Pre budding complex forming for soluble proteins (PAS_chr2-1_0466_COPII_TransM_ERGL1B_sec_Sec12p_Sar1p_Shl23p_Lst1p_Bet1p_Bos1p_complex)
   H2O + GTP + PAS_chr2-1_0466_M8 -> Phosphate + H+ + GDP + PAS_chr2-1_0466_M8_COP_coated  (endoplasmic reticulum)

11786. PAS chr2-1 0466 M9 ERAD misfold sec Kar2p complex (PAS_chr2-1_0466_misfold_ERAD_sec_Kar2p_complex)
   17 ATP + 17 H2O + PAS_chr2-1_0466_M9 -> 17 ADP + 17 Phosphate + 17 H+ + PAS_chr2-1_0466_M9_misf  (endoplasmic reticulum)

11787. PAS chr2-1 0466 M9 ERAD2B (PAS_chr2-1_0466_ERAD2B)
   PAS_chr2-1_0466_M9_misf -> PAS_chr2-1_0466_M9_misf_G1  (endoplasmic reticulum)

11788. PAS_chr2-1_0466_M9_ER demanosylation_s_ERAD3A_sec_Mns1p_complex (PAS_chr2-1_0466_ERAD3A_sec_Mns1p_complex)
   H2O + PAS_chr2-1_0466_M9_misf_G1 -> D-Mannose + PAS_chr2-1_0466_M9_misf_G2  (endoplasmic reticulum)

11789. PAS_chr2-1_0466_M9_ERNG_FL_NG_Htm1p_Pdi1P complex ER demanosylation (PAS_chr2-1_0466_ERAD4A_sec_Mnl1p_Pdi1p_complex)
   H2O + PAS_chr2-1_0466_M9_misf_G2 -> D-Mannose + PAS_chr2-1_0466_M9_misf_G3  (endoplasmic reticulum)

11790. PAS chr2-1 0466 M9 GPImisfoldII (PAS_chr2-1_0466_ERAD5B)
   PAS_chr2-1_0466_M9_misf_G3 -> PAS_chr2-1_0466_M9_misf_G4  (endoplasmic reticulum)

11791. PAS_chr2-1_0466_M9_Survaliancecplx formation of misfoled protein_Yos9p_Hrd3p_Hrd1p_Usa1p_Der1p (PAS_chr2-1_0466_ERADL_sec_Ubc6p_Ubc7p_Yos9p_Hrd1p_Hrd3p_Der1p_Usa1p_complex)
   PAS_chr2-1_0466_M9_misf_G4 -> PAS_chr2-1_0466_M9_misf_G5  (endoplasmic reticulum)

11792. PAS chr2-1 0466 M9 cycle accumulation (PAS_chr2-1_0466_cycle_accumulation)
   PAS_chr2-1_0466_M9_misf -> PAS_chr2-1_0466_M9_misf2  (endoplasmic reticulum)

11793. PAS chr2-1 0466 M9 cycle accumulation sec acc kar2p complex (PAS_chr2-1_0466_cycle_accumulation_sec_acc_Kar2p_complex)
   170 ATP + 170 H2O + PAS_chr2-1_0466_M9_misf2 -> 170 ADP + 170 Phosphate + 170 H+ + PAS_chr2-1_0466_M9_misfolding_acc  (endoplasmic reticulum)

11794. PAS_chr2-1_0472 folding into c (PAS_chr2-1_0472_folding_c)
   PAS_chr2-1_0472_peptide -> PAS_chr2-1_0472_folding  (cytoplasm)

11795. PAS_chr2-1_0472 Misfolding (PAS_chr2-1_0472_misfold_c)
   PAS_chr2-1_0472_folding -> PAS_chr2-1_0472_misfolding  (cytoplasm)

11796. PAS_chr2-1_0472 Misfolding (PAS_chr2-1_0472_degradation_misfolding_c)
   PAS_chr2-1_0472_misfolding -> PAS_chr2-1_0472_subunit  (cytoplasm)

11797. r_PAS_chr2-1_0472_subunit_degradation
   455 H2O + 455 ATP + PAS_chr2-1_0472_subunit -> 455 H+ + 455 Phosphate + 11 L-Glutamine + 19 L-Glutamate + 455 ADP + 3 L-Methionine + 21 L-Serine + 35 L-Alanine + 18 L-Aspartate + 41 Glycine + 12 L-Asparagine + 7 L-Arginine + 6 L-Tryptophan + 8 L-Phenylalanine + 25 L-Lysine + 12 L-Tyrosine + 17 L-Threonine + 6 L-Cysteine + 29 L-Leucine + 7 L-Histidine + 37 L-Valine + 14 L-Proline + 23 L-Isoleucine  (cytoplasm)

11798. PAS_chr2-1_0473 folding into c (PAS_chr2-1_0473_folding_c)
   PAS_chr2-1_0473_peptide -> PAS_chr2-1_0473_folding  (cytoplasm)

11799. PAS_chr2-1_0473 Misfolding (PAS_chr2-1_0473_misfold_c)
   PAS_chr2-1_0473_folding -> PAS_chr2-1_0473_misfolding  (cytoplasm)

11800. PAS_chr2-1_0473 Misfolding (PAS_chr2-1_0473_degradation_misfolding_c)
   PAS_chr2-1_0473_misfolding -> PAS_chr2-1_0473_subunit  (cytoplasm)

11801. r_PAS_chr2-1_0473_subunit_degradation
   604 H2O + 604 ATP + PAS_chr2-1_0473_subunit -> 604 H+ + 604 Phosphate + 28 L-Glutamine + 32 L-Glutamate + 604 ADP + 6 L-Methionine + 42 L-Serine + 14 L-Alanine + 27 L-Aspartate + 29 Glycine + 22 L-Asparagine + 17 L-Arginine + 2 L-Tryptophan + 12 L-Phenylalanine + 29 L-Lysine + 21 L-Tyrosine + 29 L-Threonine + 4 L-Cysteine + 58 L-Leucine + 9 L-Histidine + 30 L-Valine + 23 L-Proline + 32 L-Isoleucine  (cytoplasm)

11802. PAS_chr2-1_0478 folding into c (PAS_chr2-1_0478_folding_c)
   PAS_chr2-1_0478_peptide -> PAS_chr2-1_0478_folding  (cytoplasm)

11803. PAS_chr2-1_0478 Misfolding (PAS_chr2-1_0478_misfold_c)
   PAS_chr2-1_0478_folding -> PAS_chr2-1_0478_misfolding  (cytoplasm)

11804. PAS_chr2-1_0478 Misfolding (PAS_chr2-1_0478_degradation_misfolding_c)
   PAS_chr2-1_0478_misfolding -> PAS_chr2-1_0478_subunit  (cytoplasm)

11805. r_PAS_chr2-1_0478_subunit_degradation
   201 H2O + 201 ATP + PAS_chr2-1_0478_subunit -> 201 H+ + 201 Phosphate + 8 L-Glutamine + 10 L-Glutamate + 201 ADP + 2 L-Methionine + 9 L-Serine + 13 L-Alanine + 11 L-Aspartate + 17 Glycine + 2 L-Asparagine + 10 L-Arginine + 4 L-Phenylalanine + 10 L-Lysine + 4 L-Tyrosine + 11 L-Threonine + 11 L-Leucine + 2 L-Histidine + 14 L-Valine + 5 L-Proline + 13 L-Isoleucine  (cytoplasm)

11806. PAS_chr2-1_0487 folding into c (PAS_chr2-1_0487_folding_c)
   PAS_chr2-1_0487_peptide -> PAS_chr2-1_0487_folding  (cytoplasm)

11807. PAS_chr2-1_0487 Misfolding (PAS_chr2-1_0487_misfold_c)
   PAS_chr2-1_0487_folding -> PAS_chr2-1_0487_misfolding  (cytoplasm)

11808. PAS_chr2-1_0487 Misfolding (PAS_chr2-1_0487_degradation_misfolding_c)
   PAS_chr2-1_0487_misfolding -> PAS_chr2-1_0487_subunit  (cytoplasm)

11809. r_PAS_chr2-1_0487_subunit_degradation
   859 H2O + 859 ATP + PAS_chr2-1_0487_subunit -> 859 H+ + 859 Phosphate + 26 L-Glutamine + 38 L-Glutamate + 859 ADP + 10 L-Methionine + 55 L-Serine + 26 L-Alanine + 51 L-Aspartate + 34 Glycine + 21 L-Asparagine + 26 L-Arginine + 13 L-Tryptophan + 39 L-Phenylalanine + 50 L-Lysine + 34 L-Tyrosine + 38 L-Threonine + 10 L-Cysteine + 64 L-Leucine + 15 L-Histidine + 41 L-Valine + 33 L-Proline + 38 L-Isoleucine  (cytoplasm)

11810. PAS_chr2-1_0489_Post_translation_PSTA_sec_RAC_complex
   PAS_chr2-1_0489_peptide -> PAS_chr2-1_0489_translocate_1  (cytoplasm)

11811. PAS_chr2-1_0489_Post_translation_PSTA_sec_Ssa1_Ydj1_Snl1_complex
   H2O + ATP + PAS_chr2-1_0489_translocate_1 -> H+ + Phosphate + ADP + PAS_chr2-1_0489_translocate_2  (cytoplasm)

11812. PAS_chr2-1_0489_Post_translation_PSTA_sec_SEC61SEC63C_complex
   PAS_chr2-1_0489_translocate_2 -> PAS_chr2-1_0489_translocate_3  (cytoplasm)

11813. PAS_chr2-1_0489_OG_EROG_Pmt2p_Pmt5p_Pmt1p_Pmt6p_Pmt4p_complex ER O-glycosylation (PAS_chr2-1_0489_OG_EROG_sec_Pmt2p_Pmt5p_Pmt1p_Pmt6p_Pmt4p_complex)
   Dolichyl phosphate D-mannose + PAS_chr2-1_0489 -> Dolichyl phosphate + PAS_chr2-1_0489_OG_M1  (endoplasmic reticulum)

11814. PAS_chr2-1_0489_OG_M1_ERNG_NG_OSTC_complex ER N-glycosylation (PAS_chr2-1_0489_ERNG_NG_sec_OSTC_complex)
   (Glc)3(GlcNAc)2(Man)9(PP-Dol)1 + PAS_chr2-1_0489_OG_M1 -> Dolichyl phosphate + PAS_chr2-1_0489_OG_M1_G3M9  (endoplasmic reticulum)

11815. PAS_chr2-1_0489_OG_M1_ERNG_FLI_NG_Cwh41p_complex ER Glycan trimming I (PAS_chr2-1_0489_ERNG_FLI_NG_sec_Cwh41p_complex)
   H2O + PAS_chr2-1_0489_OG_M1_G3M9 -> D-Glucose + PAS_chr2-1_0489_OG_M1_G2M9  (endoplasmic reticulum)

11816. PAS_chr2-1_0489_OG_M1_ERNG_FLII_NG_Rot2p_complex ER Glycan trimming II (PAS_chr2-1_0489_ERNG_FLII_NG_sec_Rot2p_complex)
   H2O + PAS_chr2-1_0489_OG_M1_G2M9 -> D-Glucose + PAS_chr2-1_0489_OG_M1_G1M9  (endoplasmic reticulum)

11817. PAS_chr2-1_0489_OG_M1_ERNG_FLIII_NG_Rot2p_complex ER Glycan trimming III (PAS_chr2-1_0489_ERNG_FLIII_NG_sec_Rot2p_complex)
   H2O + PAS_chr2-1_0489_OG_M1_G1M9 -> D-Glucose + PAS_chr2-1_0489_OG_M1_M9  (endoplasmic reticulum)

11818. PAS_chr2-1_0489_OG_M1_ERNG_FLIV_NG_Mns1p_complex ER demanosylation I (PAS_chr2-1_0489_ERNG_FLIV_NG_sec_Mns1p_complex)
   H2O + PAS_chr2-1_0489_OG_M1_M9 -> D-Mannose + PAS_chr2-1_0489_OG_M1_M8  (endoplasmic reticulum)

11819. PAS_chr2-1_0489_OG_M1_M8_COPII_TransM_ERGL1B_sec_Sec12p_Sar1p_Sec23p_Sec24p_Bet1p_Bos1p_complex Pre budding complex forming for soluble proteins (PAS_chr2-1_0489_COPII_TransM_ERGL1B_sec_Sec12p_Sar1p_Sec23p_Sec24p_Bet1p_Bos1p_complex)
   H2O + GTP + PAS_chr2-1_0489_OG_M1_M8 -> Phosphate + H+ + GDP + PAS_chr2-1_0489_OG_M1_M8_COP_coated  (endoplasmic reticulum)

11820. PAS_chr2-1_0489_OG_M1_M8_COPII_TransM_ERGL1B_sec_Sec12p_Sar1p_Shl23p_Lst1p_Bet1p_Bos1p_complex Pre budding complex forming for soluble proteins (PAS_chr2-1_0489_COPII_TransM_ERGL1B_sec_Sec12p_Sar1p_Shl23p_Lst1p_Bet1p_Bos1p_complex)
   H2O + GTP + PAS_chr2-1_0489_OG_M1_M8 -> Phosphate + H+ + GDP + PAS_chr2-1_0489_OG_M1_M8_COP_coated  (endoplasmic reticulum)

11821. PAS chr2-1 0489 OG M1 M9 ERAD misfold sec Kar2p complex (PAS_chr2-1_0489_misfold_ERAD_sec_Kar2p_complex)
   14 ATP + 14 H2O + PAS_chr2-1_0489_OG_M1_M9 -> 14 ADP + 14 Phosphate + 14 H+ + PAS_chr2-1_0489_OG_M1_M9_misf  (endoplasmic reticulum)

11822. PAS chr2-1 0489 OG M1 M9 ERAD2B (PAS_chr2-1_0489_ERAD2B)
   PAS_chr2-1_0489_OG_M1_M9_misf -> PAS_chr2-1_0489_OG_M1_M9_misf_G1  (endoplasmic reticulum)

11823. PAS_chr2-1_0489_OG_M1_M9_ER demanosylation_s_ERAD3A_sec_Mns1p_complex (PAS_chr2-1_0489_ERAD3A_sec_Mns1p_complex)
   H2O + PAS_chr2-1_0489_OG_M1_M9_misf_G1 -> D-Mannose + PAS_chr2-1_0489_OG_M1_M9_misf_G2  (endoplasmic reticulum)

11824. PAS_chr2-1_0489_OG_M1_M9_ERNG_FL_NG_Htm1p_Pdi1P complex ER demanosylation (PAS_chr2-1_0489_ERAD4A_sec_Mnl1p_Pdi1p_complex)
   H2O + PAS_chr2-1_0489_OG_M1_M9_misf_G2 -> D-Mannose + PAS_chr2-1_0489_OG_M1_M9_misf_G3  (endoplasmic reticulum)

11825. PAS chr2-1 0489 OG M1 M9 GPImisfoldII (PAS_chr2-1_0489_ERAD5B)
   PAS_chr2-1_0489_OG_M1_M9_misf_G3 -> PAS_chr2-1_0489_OG_M1_M9_misf_G4  (endoplasmic reticulum)

11826. PAS_chr2-1_0489_OG_M1_M9_Survaliancecplx formation of misfoled protein_Yos9p_Hrd3p_Hrd1p_Usa1p_Der1p (PAS_chr2-1_0489_ERADL_sec_Ubc6p_Ubc7p_Yos9p_Hrd1p_Hrd3p_Der1p_Usa1p_complex)
   PAS_chr2-1_0489_OG_M1_M9_misf_G4 -> PAS_chr2-1_0489_OG_M1_M9_misf_G5  (endoplasmic reticulum)

11827. PAS chr2-1 0489 OG M1 M9 cycle accumulation (PAS_chr2-1_0489_cycle_accumulation)
   PAS_chr2-1_0489_OG_M1_M9_misf -> PAS_chr2-1_0489_OG_M1_M9_misf2  (endoplasmic reticulum)

11828. PAS chr2-1 0489 OG M1 M9 cycle accumulation sec acc kar2p complex (PAS_chr2-1_0489_cycle_accumulation_sec_acc_Kar2p_complex)
   140 ATP + 140 H2O + PAS_chr2-1_0489_OG_M1_M9_misf2 -> 140 ADP + 140 Phosphate + 140 H+ + PAS_chr2-1_0489_OG_M1_M9_misfolding_acc  (endoplasmic reticulum)

11829. PAS_chr2-1_0498_Post_translation_PSTA_sec_RAC_complex
   PAS_chr2-1_0498_peptide -> PAS_chr2-1_0498_translocate_1  (cytoplasm)

11830. PAS_chr2-1_0498_Post_translation_PSTA_sec_Ssa1_Ydj1_Snl1_complex
   H2O + ATP + PAS_chr2-1_0498_translocate_1 -> H+ + Phosphate + ADP + PAS_chr2-1_0498_translocate_2  (cytoplasm)

11831. PAS_chr2-1_0498_Post_translation_PSTA_sec_SEC61SEC63C_complex
   PAS_chr2-1_0498_translocate_2 -> PAS_chr2-1_0498_translocate_3  (cytoplasm)

11832. PAS_chr2-1_0498_ERNG_NG_OSTC_complex ER N-glycosylation (PAS_chr2-1_0498_ERNG_NG_sec_OSTC_complex)
   (Glc)3(GlcNAc)2(Man)9(PP-Dol)1 + PAS_chr2-1_0498 -> Dolichyl phosphate + PAS_chr2-1_0498_G3M9  (endoplasmic reticulum)

11833. PAS_chr2-1_0498_ERNG_FLI_NG_Cwh41p_complex ER Glycan trimming I (PAS_chr2-1_0498_ERNG_FLI_NG_sec_Cwh41p_complex)
   H2O + PAS_chr2-1_0498_G3M9 -> D-Glucose + PAS_chr2-1_0498_G2M9  (endoplasmic reticulum)

11834. PAS_chr2-1_0498_ERNG_FLII_NG_Rot2p_complex ER Glycan trimming II (PAS_chr2-1_0498_ERNG_FLII_NG_sec_Rot2p_complex)
   H2O + PAS_chr2-1_0498_G2M9 -> D-Glucose + PAS_chr2-1_0498_G1M9  (endoplasmic reticulum)

11835. PAS_chr2-1_0498_ERNG_FLIII_NG_Rot2p_complex ER Glycan trimming III (PAS_chr2-1_0498_ERNG_FLIII_NG_sec_Rot2p_complex)
   H2O + PAS_chr2-1_0498_G1M9 -> D-Glucose + PAS_chr2-1_0498_M9  (endoplasmic reticulum)

11836. PAS_chr2-1_0498_ERNG_FLIV_NG_Mns1p_complex ER demanosylation I (PAS_chr2-1_0498_ERNG_FLIV_NG_sec_Mns1p_complex)
   H2O + PAS_chr2-1_0498_M9 -> D-Mannose + PAS_chr2-1_0498_M8  (endoplasmic reticulum)

11837. PAS_chr2-1_0498_M8_COPII_TransM_ERGL1B_sec_Sec12p_Sar1p_Sec23p_Sec24p_Bet1p_Bos1p_complex Pre budding complex forming for soluble proteins (PAS_chr2-1_0498_COPII_TransM_ERGL1B_sec_Sec12p_Sar1p_Sec23p_Sec24p_Bet1p_Bos1p_complex)
   H2O + GTP + PAS_chr2-1_0498_M8 -> Phosphate + H+ + GDP + PAS_chr2-1_0498_M8_COP_coated  (endoplasmic reticulum)

11838. PAS_chr2-1_0498_M8_COPII_TransM_ERGL1B_sec_Sec12p_Sar1p_Shl23p_Lst1p_Bet1p_Bos1p_complex Pre budding complex forming for soluble proteins (PAS_chr2-1_0498_COPII_TransM_ERGL1B_sec_Sec12p_Sar1p_Shl23p_Lst1p_Bet1p_Bos1p_complex)
   H2O + GTP + PAS_chr2-1_0498_M8 -> Phosphate + H+ + GDP + PAS_chr2-1_0498_M8_COP_coated  (endoplasmic reticulum)

11839. PAS chr2-1 0498 M9 ERAD misfold sec Kar2p complex (PAS_chr2-1_0498_misfold_ERAD_sec_Kar2p_complex)
   14 ATP + 14 H2O + PAS_chr2-1_0498_M9 -> 14 ADP + 14 Phosphate + 14 H+ + PAS_chr2-1_0498_M9_misf  (endoplasmic reticulum)

11840. PAS chr2-1 0498 M9 ERAD2B (PAS_chr2-1_0498_ERAD2B)
   PAS_chr2-1_0498_M9_misf -> PAS_chr2-1_0498_M9_misf_G1  (endoplasmic reticulum)

11841. PAS_chr2-1_0498_M9_ER demanosylation_s_ERAD3A_sec_Mns1p_complex (PAS_chr2-1_0498_ERAD3A_sec_Mns1p_complex)
   H2O + PAS_chr2-1_0498_M9_misf_G1 -> D-Mannose + PAS_chr2-1_0498_M9_misf_G2  (endoplasmic reticulum)

11842. PAS_chr2-1_0498_M9_ERNG_FL_NG_Htm1p_Pdi1P complex ER demanosylation (PAS_chr2-1_0498_ERAD4A_sec_Mnl1p_Pdi1p_complex)
   H2O + PAS_chr2-1_0498_M9_misf_G2 -> D-Mannose + PAS_chr2-1_0498_M9_misf_G3  (endoplasmic reticulum)

11843. PAS chr2-1 0498 M9 GPImisfoldII (PAS_chr2-1_0498_ERAD5B)
   PAS_chr2-1_0498_M9_misf_G3 -> PAS_chr2-1_0498_M9_misf_G4  (endoplasmic reticulum)

11844. PAS chr2-1 0498 M9 sec Ubc6p Ubc7p Hrd1p Hrd3p Der1p complex (PAS_chr2-1_0498_ERADM_sec_Ubc6p_Ubc7p_Hrd1p_Hrd3p_Der1p_complex)
   PAS_chr2-1_0498_M9_misf_G4 -> PAS_chr2-1_0498_M9_misf_G5  (endoplasmic reticulum)

11845. PAS chr2-1 0498 M9 ERADM2 sec Ubc6p Ubc7p Doa10p complex (PAS_chr2-1_0498_ERADM2_sec_Ubc6p_Ubc7p_Doa10p_complex)
   PAS_chr2-1_0498_M9_misf_G4 -> PAS_chr2-1_0498_M9_misf_G5  (endoplasmic reticulum)

11846. PAS chr2-1 0498 M9 cycle accumulation (PAS_chr2-1_0498_cycle_accumulation)
   PAS_chr2-1_0498_M9_misf -> PAS_chr2-1_0498_M9_misf2  (endoplasmic reticulum)

11847. PAS chr2-1 0498 M9 cycle accumulation sec acc kar2p complex (PAS_chr2-1_0498_cycle_accumulation_sec_acc_Kar2p_complex)
   140 ATP + 140 H2O + PAS_chr2-1_0498_M9_misf2 -> 140 ADP + 140 Phosphate + 140 H+ + PAS_chr2-1_0498_M9_misfolding_acc  (endoplasmic reticulum)

11848. PAS_chr2-1_0533 folding into c (PAS_chr2-1_0533_folding_c)
   PAS_chr2-1_0533_peptide -> PAS_chr2-1_0533_folding  (cytoplasm)

11849. PAS_chr2-1_0533 Misfolding (PAS_chr2-1_0533_misfold_c)
   PAS_chr2-1_0533_folding -> PAS_chr2-1_0533_misfolding  (cytoplasm)

11850. PAS_chr2-1_0533 Misfolding (PAS_chr2-1_0533_degradation_misfolding_c)
   PAS_chr2-1_0533_misfolding -> PAS_chr2-1_0533_subunit  (cytoplasm)

11851. r_PAS_chr2-1_0533_subunit_degradation
   344 H2O + 344 ATP + PAS_chr2-1_0533_subunit -> 344 H+ + 344 Phosphate + 11 L-Glutamine + 12 L-Glutamate + 344 ADP + 5 L-Methionine + 20 L-Serine + 12 L-Alanine + 19 L-Aspartate + 11 Glycine + 9 L-Asparagine + 10 L-Arginine + L-Tryptophan + 13 L-Phenylalanine + 21 L-Lysine + 11 L-Tyrosine + 21 L-Threonine + 2 L-Cysteine + 25 L-Leucine + 6 L-Histidine + 15 L-Valine + 15 L-Proline + 27 L-Isoleucine  (cytoplasm)

11852. PAS_chr2-1_0543 folding into c (PAS_chr2-1_0543_folding_c)
   PAS_chr2-1_0543_peptide -> PAS_chr2-1_0543_folding  (cytoplasm)

11853. PAS_chr2-1_0543 Misfolding (PAS_chr2-1_0543_misfold_c)
   PAS_chr2-1_0543_folding -> PAS_chr2-1_0543_misfolding  (cytoplasm)

11854. PAS_chr2-1_0543 Misfolding (PAS_chr2-1_0543_degradation_misfolding_c)
   PAS_chr2-1_0543_misfolding -> PAS_chr2-1_0543_subunit  (cytoplasm)

11855. r_PAS_chr2-1_0543_subunit_degradation
   361 H2O + 361 ATP + PAS_chr2-1_0543_subunit -> 361 H+ + 361 Phosphate + 12 L-Glutamine + 19 L-Glutamate + 361 ADP + 6 L-Methionine + 17 L-Serine + 16 L-Alanine + 13 L-Aspartate + 26 Glycine + 9 L-Asparagine + 17 L-Arginine + 16 L-Phenylalanine + 25 L-Lysine + 7 L-Tyrosine + 17 L-Threonine + 3 L-Cysteine + 23 L-Leucine + 3 L-Histidine + 25 L-Valine + 11 L-Proline + 14 L-Isoleucine  (cytoplasm)

11856. PAS_chr2-1_0547 folding into c (PAS_chr2-1_0547_folding_c)
   PAS_chr2-1_0547_peptide -> PAS_chr2-1_0547_folding  (cytoplasm)

11857. PAS_chr2-1_0547 Misfolding (PAS_chr2-1_0547_misfold_c)
   PAS_chr2-1_0547_folding -> PAS_chr2-1_0547_misfolding  (cytoplasm)

11858. PAS_chr2-1_0547 Misfolding (PAS_chr2-1_0547_degradation_misfolding_c)
   PAS_chr2-1_0547_misfolding -> PAS_chr2-1_0547_subunit  (cytoplasm)

11859. r_PAS_chr2-1_0547_subunit_degradation
   457 H2O + 457 ATP + PAS_chr2-1_0547_subunit -> 457 H+ + 457 Phosphate + 14 L-Glutamine + 23 L-Glutamate + 457 ADP + 4 L-Methionine + 32 L-Serine + 26 L-Alanine + 26 L-Aspartate + 35 Glycine + 17 L-Asparagine + 14 L-Arginine + 3 L-Tryptophan + 10 L-Phenylalanine + 30 L-Lysine + 7 L-Tyrosine + 8 L-Threonine + 6 L-Cysteine + 33 L-Leucine + 4 L-Histidine + 23 L-Valine + 8 L-Proline + 30 L-Isoleucine  (cytoplasm)

11860. PAS_chr2-1_0549_Post_translation_PSTA_sec_RAC_complex
   PAS_chr2-1_0549_peptide -> PAS_chr2-1_0549_translocate_1  (cytoplasm)

11861. PAS_chr2-1_0549_Post_translation_PSTA_sec_Ssa1_Ydj1_Snl1_complex
   H2O + ATP + PAS_chr2-1_0549_translocate_1 -> H+ + Phosphate + ADP + PAS_chr2-1_0549_translocate_2  (cytoplasm)

11862. PAS_chr2-1_0549_Post_translation_PSTA_sec_SEC61SEC63C_complex
   PAS_chr2-1_0549_translocate_2 -> PAS_chr2-1_0549_translocate_3  (cytoplasm)

11863. PAS_chr2-1_0549_ERNG_NG_OSTC_complex ER N-glycosylation (PAS_chr2-1_0549_ERNG_NG_sec_OSTC_complex)
   (Glc)3(GlcNAc)2(Man)9(PP-Dol)1 + PAS_chr2-1_0549 -> Dolichyl phosphate + PAS_chr2-1_0549_G3M9  (endoplasmic reticulum)

11864. PAS_chr2-1_0549_ERNG_FLI_NG_Cwh41p_complex ER Glycan trimming I (PAS_chr2-1_0549_ERNG_FLI_NG_sec_Cwh41p_complex)
   H2O + PAS_chr2-1_0549_G3M9 -> D-Glucose + PAS_chr2-1_0549_G2M9  (endoplasmic reticulum)

11865. PAS_chr2-1_0549_ERNG_FLII_NG_Rot2p_complex ER Glycan trimming II (PAS_chr2-1_0549_ERNG_FLII_NG_sec_Rot2p_complex)
   H2O + PAS_chr2-1_0549_G2M9 -> D-Glucose + PAS_chr2-1_0549_G1M9  (endoplasmic reticulum)

11866. PAS_chr2-1_0549_ERNG_FLIII_NG_Rot2p_complex ER Glycan trimming III (PAS_chr2-1_0549_ERNG_FLIII_NG_sec_Rot2p_complex)
   H2O + PAS_chr2-1_0549_G1M9 -> D-Glucose + PAS_chr2-1_0549_M9  (endoplasmic reticulum)

11867. PAS_chr2-1_0549_ERNG_FLIV_NG_Mns1p_complex ER demanosylation I (PAS_chr2-1_0549_ERNG_FLIV_NG_sec_Mns1p_complex)
   H2O + PAS_chr2-1_0549_M9 -> D-Mannose + PAS_chr2-1_0549_M8  (endoplasmic reticulum)

11868. PAS_chr2-1_0549_M8_COPII_TransM_ERGL1B_sec_Sec12p_Sar1p_Sec23p_Sec24p_Bet1p_Bos1p_complex Pre budding complex forming for soluble proteins (PAS_chr2-1_0549_COPII_TransM_ERGL1B_sec_Sec12p_Sar1p_Sec23p_Sec24p_Bet1p_Bos1p_complex)
   H2O + GTP + PAS_chr2-1_0549_M8 -> Phosphate + H+ + GDP + PAS_chr2-1_0549_M8_COP_coated  (endoplasmic reticulum)

11869. PAS_chr2-1_0549_M8_COPII_TransM_ERGL1B_sec_Sec12p_Sar1p_Shl23p_Lst1p_Bet1p_Bos1p_complex Pre budding complex forming for soluble proteins (PAS_chr2-1_0549_COPII_TransM_ERGL1B_sec_Sec12p_Sar1p_Shl23p_Lst1p_Bet1p_Bos1p_complex)
   H2O + GTP + PAS_chr2-1_0549_M8 -> Phosphate + H+ + GDP + PAS_chr2-1_0549_M8_COP_coated  (endoplasmic reticulum)

11870. PAS chr2-1 0549 M9 ERAD misfold sec Kar2p complex (PAS_chr2-1_0549_misfold_ERAD_sec_Kar2p_complex)
   14 ATP + 14 H2O + PAS_chr2-1_0549_M9 -> 14 ADP + 14 Phosphate + 14 H+ + PAS_chr2-1_0549_M9_misf  (endoplasmic reticulum)

11871. PAS chr2-1 0549 M9 ERAD2B (PAS_chr2-1_0549_ERAD2B)
   PAS_chr2-1_0549_M9_misf -> PAS_chr2-1_0549_M9_misf_G1  (endoplasmic reticulum)

11872. PAS_chr2-1_0549_M9_ER demanosylation_s_ERAD3A_sec_Mns1p_complex (PAS_chr2-1_0549_ERAD3A_sec_Mns1p_complex)
   H2O + PAS_chr2-1_0549_M9_misf_G1 -> D-Mannose + PAS_chr2-1_0549_M9_misf_G2  (endoplasmic reticulum)

11873. PAS_chr2-1_0549_M9_ERNG_FL_NG_Htm1p_Pdi1P complex ER demanosylation (PAS_chr2-1_0549_ERAD4A_sec_Mnl1p_Pdi1p_complex)
   H2O + PAS_chr2-1_0549_M9_misf_G2 -> D-Mannose + PAS_chr2-1_0549_M9_misf_G3  (endoplasmic reticulum)

11874. PAS chr2-1 0549 M9 GPImisfoldII (PAS_chr2-1_0549_ERAD5B)
   PAS_chr2-1_0549_M9_misf_G3 -> PAS_chr2-1_0549_M9_misf_G4  (endoplasmic reticulum)

11875. PAS chr2-1 0549 M9 sec Ubc6p Ubc7p Hrd1p Hrd3p Der1p complex (PAS_chr2-1_0549_ERADM_sec_Ubc6p_Ubc7p_Hrd1p_Hrd3p_Der1p_complex)
   PAS_chr2-1_0549_M9_misf_G4 -> PAS_chr2-1_0549_M9_misf_G5  (endoplasmic reticulum)

11876. PAS chr2-1 0549 M9 ERADM2 sec Ubc6p Ubc7p Doa10p complex (PAS_chr2-1_0549_ERADM2_sec_Ubc6p_Ubc7p_Doa10p_complex)
   PAS_chr2-1_0549_M9_misf_G4 -> PAS_chr2-1_0549_M9_misf_G5  (endoplasmic reticulum)

11877. PAS chr2-1 0549 M9 cycle accumulation (PAS_chr2-1_0549_cycle_accumulation)
   PAS_chr2-1_0549_M9_misf -> PAS_chr2-1_0549_M9_misf2  (endoplasmic reticulum)

11878. PAS chr2-1 0549 M9 cycle accumulation sec acc kar2p complex (PAS_chr2-1_0549_cycle_accumulation_sec_acc_Kar2p_complex)
   140 ATP + 140 H2O + PAS_chr2-1_0549_M9_misf2 -> 140 ADP + 140 Phosphate + 140 H+ + PAS_chr2-1_0549_M9_misfolding_acc  (endoplasmic reticulum)

11879. PAS_chr2-1_0557 folding into c (PAS_chr2-1_0557_folding_c)
   PAS_chr2-1_0557_peptide -> PAS_chr2-1_0557_folding  (cytoplasm)

11880. PAS_chr2-1_0557 Misfolding (PAS_chr2-1_0557_misfold_c)
   PAS_chr2-1_0557_folding -> PAS_chr2-1_0557_misfolding  (cytoplasm)

11881. PAS_chr2-1_0557 Misfolding (PAS_chr2-1_0557_degradation_misfolding_c)
   PAS_chr2-1_0557_misfolding -> PAS_chr2-1_0557_subunit  (cytoplasm)

11882. r_PAS_chr2-1_0557_subunit_degradation
   3142 H2O + 3142 ATP + PAS_chr2-1_0557_subunit -> 3142 H+ + 3142 Phosphate + 112 L-Glutamine + 162 L-Glutamate + 3142 ADP + 65 L-Methionine + 183 L-Serine + 170 L-Alanine + 123 L-Aspartate + 94 Glycine + 119 L-Asparagine + 133 L-Arginine + 37 L-Tryptophan + 80 L-Phenylalanine + 136 L-Lysine + 89 L-Tyrosine + 118 L-Threonine + 28 L-Cysteine + 305 L-Leucine + 58 L-Histidine + 137 L-Valine + 97 L-Proline + 172 L-Isoleucine  (cytoplasm)

11883. PAS_chr2-1_0573 folding into c (PAS_chr2-1_0573_folding_c)
   PAS_chr2-1_0573_peptide -> PAS_chr2-1_0573_folding  (cytoplasm)

11884. PAS_chr2-1_0573 Misfolding (PAS_chr2-1_0573_misfold_c)
   PAS_chr2-1_0573_folding -> PAS_chr2-1_0573_misfolding  (cytoplasm)

11885. PAS_chr2-1_0573 Misfolding (PAS_chr2-1_0573_degradation_misfolding_c)
   PAS_chr2-1_0573_misfolding -> PAS_chr2-1_0573_subunit  (cytoplasm)

11886. r_PAS_chr2-1_0573_subunit_degradation
   365 H2O + 365 ATP + PAS_chr2-1_0573_subunit -> 365 H+ + 365 Phosphate + 16 L-Glutamine + 21 L-Glutamate + 365 ADP + 5 L-Methionine + 13 L-Serine + 15 L-Alanine + 16 L-Aspartate + 22 Glycine + 17 L-Asparagine + 15 L-Arginine + 8 L-Tryptophan + 9 L-Phenylalanine + 18 L-Lysine + 10 L-Tyrosine + 10 L-Threonine + 2 L-Cysteine + 24 L-Leucine + 8 L-Histidine + 21 L-Valine + 15 L-Proline + 17 L-Isoleucine  (cytoplasm)

11887. PAS_chr2-1_0577 folding into c (PAS_chr2-1_0577_folding_c)
   PAS_chr2-1_0577_peptide -> PAS_chr2-1_0577_folding  (cytoplasm)

11888. PAS_chr2-1_0577 Misfolding (PAS_chr2-1_0577_misfold_c)
   PAS_chr2-1_0577_folding -> PAS_chr2-1_0577_misfolding  (cytoplasm)

11889. PAS_chr2-1_0577 Misfolding (PAS_chr2-1_0577_degradation_misfolding_c)
   PAS_chr2-1_0577_misfolding -> PAS_chr2-1_0577_subunit  (cytoplasm)

11890. r_PAS_chr2-1_0577_subunit_degradation
   388 H2O + 388 ATP + PAS_chr2-1_0577_subunit -> 388 H+ + 388 Phosphate + 13 L-Glutamine + 27 L-Glutamate + 388 ADP + 10 L-Methionine + 15 L-Serine + 21 L-Alanine + 21 L-Aspartate + 19 Glycine + 6 L-Asparagine + 10 L-Arginine + 2 L-Tryptophan + 13 L-Phenylalanine + 22 L-Lysine + 15 L-Tyrosine + 17 L-Threonine + 4 L-Cysteine + 34 L-Leucine + 5 L-Histidine + 19 L-Valine + 11 L-Proline + 16 L-Isoleucine  (cytoplasm)

11891. PAS_chr2-1_0580 signal peptide recognition (PAS_chr2-1_0580_co_translation_TC_sec_SRPC_complex)
   PAS_chr2-1_0580_peptide -> PAS_chr2-1_0580_translocate_1  (cytoplasm)

11892. PAS_chr2-1_0580 signal peptide recognition (PAS_chr2-1_0580_co_translation_TC_sec_SRC_complex)
   PAS_chr2-1_0580_translocate_1 -> PAS_chr2-1_0580_translocate_2  (cytoplasm)

11893. Biding of PAS_chr2-1_0580-SRPC-SRC to the translocator SEC61C SRCPC and SRC dissociation (PAS_chr2-1_0580_co_translation_TC_sec_SEC61C_complex)
   2 H2O + 2 GTP + PAS_chr2-1_0580_translocate_2 -> H+ + 2 Phosphate + 2 GDP + PAS_chr2-1_0580_translocate_3  (cytoplasm)

11894. Biding of PAS_chr2-1_0580-SRPC-SRC to the translocator SEC61C alternative SRCPC and SRC dissociation (PAS_chr2-1_0580_co_translation_TC_sec_SSH1C_complex)
   2 H2O + 2 GTP + PAS_chr2-1_0580_translocate_2 -> H+ + 2 Phosphate + 2 GDP + PAS_chr2-1_0580_translocate_3  (cytoplasm)

11895. PAS_chr2-1_0580_ERNG_NG_OSTC_complex ER N-glycosylation (PAS_chr2-1_0580_ERNG_NG_sec_OSTC_complex)
   2 (Glc)3(GlcNAc)2(Man)9(PP-Dol)1 + PAS_chr2-1_0580 -> 2 Dolichyl phosphate + PAS_chr2-1_0580_G3M9  (endoplasmic reticulum)

11896. PAS_chr2-1_0580_ERNG_FLI_NG_Cwh41p_complex ER Glycan trimming I (PAS_chr2-1_0580_ERNG_FLI_NG_sec_Cwh41p_complex)
   2 H2O + PAS_chr2-1_0580_G3M9 -> 2 D-Glucose + PAS_chr2-1_0580_G2M9  (endoplasmic reticulum)

11897. PAS_chr2-1_0580_ERNG_FLII_NG_Rot2p_complex ER Glycan trimming II (PAS_chr2-1_0580_ERNG_FLII_NG_sec_Rot2p_complex)
   2 H2O + PAS_chr2-1_0580_G2M9 -> 2 D-Glucose + PAS_chr2-1_0580_G1M9  (endoplasmic reticulum)

11898. PAS_chr2-1_0580_ERNG_FLIII_NG_Rot2p_complex ER Glycan trimming III (PAS_chr2-1_0580_ERNG_FLIII_NG_sec_Rot2p_complex)
   2 H2O + PAS_chr2-1_0580_G1M9 -> 2 D-Glucose + PAS_chr2-1_0580_M9  (endoplasmic reticulum)

11899. PAS_chr2-1_0580_ERNG_FLIV_NG_Mns1p_complex ER demanosylation I (PAS_chr2-1_0580_ERNG_FLIV_NG_sec_Mns1p_complex)
   2 H2O + PAS_chr2-1_0580_M9 -> 2 D-Mannose + PAS_chr2-1_0580_M8  (endoplasmic reticulum)

11900. PAS_chr2-1_0580_M8_s_COPII_normal_ERGL1A_sec_Sec12p_Sar1p_Sec23p_Sec24p_Erv29p_Bet1p_Bos1p_complex Pre budding complex forming for soluble proteins (PAS_chr2-1_0580_COPII_normal_ERGL1A_sec_Sec12p_Sar1p_Sec23p_Sec24p_Erv29p_Bet1p_Bos1p_complex)
   H2O + GTP + PAS_chr2-1_0580_M8 -> Phosphate + H+ + GDP + PAS_chr2-1_0580_M8_COP_coated  (endoplasmic reticulum)

11901. PAS_chr2-1_0580_M8_s_COPII_normal_ERGL1A_sec_Sec12p_Sar1p_Shl23p_Lst1p_Erv29p_Bet1p_Bos1p_complex Pre budding complex forming for soluble proteins (PAS_chr2-1_0580_COPII_normal_ERGL1A_sec_Sec12p_Sar1p_Shl23p_Lst1p_Erv29p_Bet1p_Bos1p_complex)
   H2O + GTP + PAS_chr2-1_0580_M8 -> Phosphate + H+ + GDP + PAS_chr2-1_0580_M8_COP_coated  (endoplasmic reticulum)

11902. PAS chr2-1 0580 M9 ERAD misfold sec Kar2p complex (PAS_chr2-1_0580_misfold_ERAD_sec_Kar2p_complex)
   11 ATP + 11 H2O + PAS_chr2-1_0580_M9 -> 11 ADP + 11 Phosphate + 11 H+ + PAS_chr2-1_0580_M9_misf  (endoplasmic reticulum)

11903. PAS chr2-1 0580 M9 ERAD2B (PAS_chr2-1_0580_ERAD2B)
   PAS_chr2-1_0580_M9_misf -> PAS_chr2-1_0580_M9_misf_G1  (endoplasmic reticulum)

11904. PAS_chr2-1_0580_M9_ER demanosylation_s_ERAD3A_sec_Mns1p_complex (PAS_chr2-1_0580_ERAD3A_sec_Mns1p_complex)
   2 H2O + PAS_chr2-1_0580_M9_misf_G1 -> 2 D-Mannose + PAS_chr2-1_0580_M9_misf_G2  (endoplasmic reticulum)

11905. PAS_chr2-1_0580_M9_ERNG_FL_NG_Htm1p_Pdi1P complex ER demanosylation (PAS_chr2-1_0580_ERAD4A_sec_Mnl1p_Pdi1p_complex)
   2 H2O + PAS_chr2-1_0580_M9_misf_G2 -> 2 D-Mannose + PAS_chr2-1_0580_M9_misf_G3  (endoplasmic reticulum)

11906. PAS chr2-1 0580 M9 GPImisfoldII (PAS_chr2-1_0580_ERAD5B)
   PAS_chr2-1_0580_M9_misf_G3 -> PAS_chr2-1_0580_M9_misf_G4  (endoplasmic reticulum)

11907. PAS_chr2-1_0580_M9_Survaliancecplx formation of misfoled protein_Yos9p_Hrd3p_Hrd1p_Usa1p_Der1p (PAS_chr2-1_0580_ERADL_sec_Ubc6p_Ubc7p_Yos9p_Hrd1p_Hrd3p_Der1p_Usa1p_complex)
   PAS_chr2-1_0580_M9_misf_G4 -> PAS_chr2-1_0580_M9_misf_G5  (endoplasmic reticulum)

11908. PAS chr2-1 0580 M9 cycle accumulation (PAS_chr2-1_0580_cycle_accumulation)
   PAS_chr2-1_0580_M9_misf -> PAS_chr2-1_0580_M9_misf2  (endoplasmic reticulum)

11909. PAS chr2-1 0580 M9 cycle accumulation sec acc kar2p complex (PAS_chr2-1_0580_cycle_accumulation_sec_acc_Kar2p_complex)
   110 ATP + 110 H2O + PAS_chr2-1_0580_M9_misf2 -> 110 ADP + 110 Phosphate + 110 H+ + PAS_chr2-1_0580_M9_misfolding_acc  (endoplasmic reticulum)

11910. PAS_chr2-1_0593 folding into c (PAS_chr2-1_0593_folding_c)
   PAS_chr2-1_0593_peptide -> PAS_chr2-1_0593_folding  (cytoplasm)

11911. PAS_chr2-1_0593 Misfolding (PAS_chr2-1_0593_misfold_c)
   PAS_chr2-1_0593_folding -> PAS_chr2-1_0593_misfolding  (cytoplasm)

11912. PAS_chr2-1_0593 Misfolding (PAS_chr2-1_0593_degradation_misfolding_c)
   PAS_chr2-1_0593_misfolding -> PAS_chr2-1_0593_subunit  (cytoplasm)

11913. r_PAS_chr2-1_0593_subunit_degradation
   468 H2O + 468 ATP + PAS_chr2-1_0593_subunit -> 468 H+ + 468 Phosphate + 15 L-Glutamine + 20 L-Glutamate + 468 ADP + 7 L-Methionine + 20 L-Serine + 25 L-Alanine + 21 L-Aspartate + 18 Glycine + 16 L-Asparagine + 5 L-Arginine + 3 L-Tryptophan + 19 L-Phenylalanine + 31 L-Lysine + 9 L-Tyrosine + 26 L-Threonine + 4 L-Cysteine + 36 L-Leucine + 13 L-Histidine + 27 L-Valine + 23 L-Proline + 23 L-Isoleucine  (cytoplasm)

11914. PAS_chr2-1_0612 folding into c (PAS_chr2-1_0612_folding_c)
   PAS_chr2-1_0612_peptide -> PAS_chr2-1_0612_folding  (cytoplasm)

11915. PAS_chr2-1_0612 Misfolding (PAS_chr2-1_0612_misfold_c)
   PAS_chr2-1_0612_folding -> PAS_chr2-1_0612_misfolding  (cytoplasm)

11916. PAS_chr2-1_0612 Misfolding (PAS_chr2-1_0612_degradation_misfolding_c)
   PAS_chr2-1_0612_misfolding -> PAS_chr2-1_0612_subunit  (cytoplasm)

11917. r_PAS_chr2-1_0612_subunit_degradation
   79 H2O + 79 ATP + PAS_chr2-1_0612_subunit -> 79 H+ + 79 Phosphate + 2 L-Glutamine + 3 L-Glutamate + 79 ADP + 2 L-Methionine + 8 L-Serine + 6 L-Alanine + 3 L-Aspartate + 4 Glycine + 2 L-Asparagine + 5 L-Arginine + L-Tryptophan + 2 L-Phenylalanine + 7 L-Lysine + L-Tyrosine + 3 L-Threonine + 4 L-Leucine + 4 L-Valine + 5 L-Isoleucine  (cytoplasm)

11918. PAS_chr2-1_0615 folding into c (PAS_chr2-1_0615_folding_c)
   PAS_chr2-1_0615_peptide -> PAS_chr2-1_0615_folding  (cytoplasm)

11919. PAS_chr2-1_0615 Misfolding (PAS_chr2-1_0615_misfold_c)
   PAS_chr2-1_0615_folding -> PAS_chr2-1_0615_misfolding  (cytoplasm)

11920. PAS_chr2-1_0615 Misfolding (PAS_chr2-1_0615_degradation_misfolding_c)
   PAS_chr2-1_0615_misfolding -> PAS_chr2-1_0615_subunit  (cytoplasm)

11921. r_PAS_chr2-1_0615_subunit_degradation
   426 H2O + 426 ATP + PAS_chr2-1_0615_subunit -> 426 H+ + 426 Phosphate + 17 L-Glutamine + 15 L-Glutamate + 426 ADP + 10 L-Methionine + 18 L-Serine + 21 L-Alanine + 16 L-Aspartate + 17 Glycine + 25 L-Asparagine + 18 L-Arginine + 2 L-Tryptophan + 17 L-Phenylalanine + 29 L-Lysine + 6 L-Tyrosine + 13 L-Threonine + 3 L-Cysteine + 32 L-Leucine + 4 L-Histidine + 25 L-Valine + 19 L-Proline + 22 L-Isoleucine  (cytoplasm)

11922. PAS_chr2-1_0626 folding into c (PAS_chr2-1_0626_folding_c)
   PAS_chr2-1_0626_peptide -> PAS_chr2-1_0626_folding  (cytoplasm)

11923. PAS_chr2-1_0626 Misfolding (PAS_chr2-1_0626_misfold_c)
   PAS_chr2-1_0626_folding -> PAS_chr2-1_0626_misfolding  (cytoplasm)

11924. PAS_chr2-1_0626 Misfolding (PAS_chr2-1_0626_degradation_misfolding_c)
   PAS_chr2-1_0626_misfolding -> PAS_chr2-1_0626_subunit  (cytoplasm)

11925. r_PAS_chr2-1_0626_subunit_degradation
   904 H2O + 904 ATP + PAS_chr2-1_0626_subunit -> 904 H+ + 904 Phosphate + 26 L-Glutamine + 45 L-Glutamate + 904 ADP + 15 L-Methionine + 55 L-Serine + 42 L-Alanine + 45 L-Aspartate + 47 Glycine + 30 L-Asparagine + 31 L-Arginine + 3 L-Tryptophan + 31 L-Phenylalanine + 46 L-Lysine + 17 L-Tyrosine + 35 L-Threonine + 11 L-Cysteine + 66 L-Leucine + 21 L-Histidine + 52 L-Valine + 27 L-Proline + 52 L-Isoleucine  (cytoplasm)

11926. PAS_chr2-1_0628 folding into c (PAS_chr2-1_0628_folding_c)
   PAS_chr2-1_0628_peptide -> PAS_chr2-1_0628_folding  (cytoplasm)

11927. PAS_chr2-1_0628 Misfolding (PAS_chr2-1_0628_misfold_c)
   PAS_chr2-1_0628_folding -> PAS_chr2-1_0628_misfolding  (cytoplasm)

11928. PAS_chr2-1_0628 Misfolding (PAS_chr2-1_0628_degradation_misfolding_c)
   PAS_chr2-1_0628_misfolding -> PAS_chr2-1_0628_subunit  (cytoplasm)

11929. r_PAS_chr2-1_0628_subunit_degradation
   445 H2O + 445 ATP + PAS_chr2-1_0628_subunit -> 445 H+ + 445 Phosphate + 16 L-Glutamine + 12 L-Glutamate + 445 ADP + 6 L-Methionine + 29 L-Serine + 19 L-Alanine + 23 L-Aspartate + 20 Glycine + 17 L-Asparagine + 14 L-Arginine + 3 L-Tryptophan + 16 L-Phenylalanine + 20 L-Lysine + 21 L-Tyrosine + 20 L-Threonine + 3 L-Cysteine + 37 L-Leucine + 4 L-Histidine + 27 L-Valine + 11 L-Proline + 26 L-Isoleucine  (cytoplasm)

11930. PAS_chr2-1_0637 folding into c (PAS_chr2-1_0637_folding_c)
   PAS_chr2-1_0637_peptide -> PAS_chr2-1_0637_folding  (cytoplasm)

11931. PAS_chr2-1_0637 Misfolding (PAS_chr2-1_0637_misfold_c)
   PAS_chr2-1_0637_folding -> PAS_chr2-1_0637_misfolding  (cytoplasm)

11932. PAS_chr2-1_0637 Misfolding (PAS_chr2-1_0637_degradation_misfolding_c)
   PAS_chr2-1_0637_misfolding -> PAS_chr2-1_0637_subunit  (cytoplasm)

11933. r_PAS_chr2-1_0637_subunit_degradation
   486 H2O + 486 ATP + PAS_chr2-1_0637_subunit -> 486 H+ + 486 Phosphate + 19 L-Glutamine + 25 L-Glutamate + 486 ADP + 8 L-Methionine + 27 L-Serine + 28 L-Alanine + 18 L-Aspartate + 34 Glycine + 18 L-Asparagine + 22 L-Arginine + 14 L-Phenylalanine + 19 L-Lysine + 9 L-Tyrosine + 25 L-Threonine + 5 L-Cysteine + 19 L-Leucine + 6 L-Histidine + 33 L-Valine + 23 L-Proline + 23 L-Isoleucine  (cytoplasm)

11934. PAS_chr2-1_0652 folding into c (PAS_chr2-1_0652_folding_c)
   PAS_chr2-1_0652_peptide -> PAS_chr2-1_0652_folding  (cytoplasm)

11935. PAS_chr2-1_0652 Misfolding (PAS_chr2-1_0652_misfold_c)
   PAS_chr2-1_0652_folding -> PAS_chr2-1_0652_misfolding  (cytoplasm)

11936. PAS_chr2-1_0652 Misfolding (PAS_chr2-1_0652_degradation_misfolding_c)
   PAS_chr2-1_0652_misfolding -> PAS_chr2-1_0652_subunit  (cytoplasm)

11937. r_PAS_chr2-1_0652_subunit_degradation
   1150 H2O + 1150 ATP + PAS_chr2-1_0652_subunit -> 1150 H+ + 1150 Phosphate + 31 L-Glutamine + 53 L-Glutamate + 1150 ADP + 12 L-Methionine + 74 L-Serine + 54 L-Alanine + 58 L-Aspartate + 38 Glycine + 49 L-Asparagine + 28 L-Arginine + 16 L-Tryptophan + 48 L-Phenylalanine + 58 L-Lysine + 29 L-Tyrosine + 64 L-Threonine + 8 L-Cysteine + 95 L-Leucine + 13 L-Histidine + 73 L-Valine + 30 L-Proline + 55 L-Isoleucine  (cytoplasm)

11938. PAS_chr2-1_0657 folding into c (PAS_chr2-1_0657_folding_c)
   PAS_chr2-1_0657_peptide -> PAS_chr2-1_0657_folding  (cytoplasm)

11939. PAS_chr2-1_0657 Misfolding (PAS_chr2-1_0657_misfold_c)
   PAS_chr2-1_0657_folding -> PAS_chr2-1_0657_misfolding  (cytoplasm)

11940. PAS_chr2-1_0657 Misfolding (PAS_chr2-1_0657_degradation_misfolding_c)
   PAS_chr2-1_0657_misfolding -> PAS_chr2-1_0657_subunit  (cytoplasm)

11941. r_PAS_chr2-1_0657_subunit_degradation
   609 H2O + 609 ATP + PAS_chr2-1_0657_subunit -> 609 H+ + 609 Phosphate + 18 L-Glutamine + 30 L-Glutamate + 609 ADP + 9 L-Methionine + 39 L-Serine + 41 L-Alanine + 21 L-Aspartate + 33 Glycine + 28 L-Asparagine + 15 L-Arginine + 3 L-Tryptophan + 13 L-Phenylalanine + 28 L-Lysine + 14 L-Tyrosine + 26 L-Threonine + 3 L-Cysteine + 49 L-Leucine + 11 L-Histidine + 35 L-Valine + 18 L-Proline + 36 L-Isoleucine  (cytoplasm)

11942. PAS_chr2-1_0659_Post_translation_PSTA_sec_RAC_complex
   PAS_chr2-1_0659_peptide -> PAS_chr2-1_0659_translocate_1  (cytoplasm)

11943. PAS_chr2-1_0659_Post_translation_PSTA_sec_Ssa1_Ydj1_Snl1_complex
   H2O + ATP + PAS_chr2-1_0659_translocate_1 -> H+ + Phosphate + ADP + PAS_chr2-1_0659_translocate_2  (cytoplasm)

11944. PAS_chr2-1_0659_Post_translation_PSTA_sec_SEC61SEC63C_complex
   PAS_chr2-1_0659_translocate_2 -> PAS_chr2-1_0659_translocate_3  (cytoplasm)

11945. PAS_chr2-1_0659_ERNG_NG_OSTC_complex ER N-glycosylation (PAS_chr2-1_0659_ERNG_NG_sec_OSTC_complex)
   (Glc)3(GlcNAc)2(Man)9(PP-Dol)1 + PAS_chr2-1_0659 -> Dolichyl phosphate + PAS_chr2-1_0659_G3M9  (endoplasmic reticulum)

11946. PAS_chr2-1_0659_ERNG_FLI_NG_Cwh41p_complex ER Glycan trimming I (PAS_chr2-1_0659_ERNG_FLI_NG_sec_Cwh41p_complex)
   H2O + PAS_chr2-1_0659_G3M9 -> D-Glucose + PAS_chr2-1_0659_G2M9  (endoplasmic reticulum)

11947. PAS_chr2-1_0659_ERNG_FLII_NG_Rot2p_complex ER Glycan trimming II (PAS_chr2-1_0659_ERNG_FLII_NG_sec_Rot2p_complex)
   H2O + PAS_chr2-1_0659_G2M9 -> D-Glucose + PAS_chr2-1_0659_G1M9  (endoplasmic reticulum)

11948. PAS_chr2-1_0659_ERNG_FLIII_NG_Rot2p_complex ER Glycan trimming III (PAS_chr2-1_0659_ERNG_FLIII_NG_sec_Rot2p_complex)
   H2O + PAS_chr2-1_0659_G1M9 -> D-Glucose + PAS_chr2-1_0659_M9  (endoplasmic reticulum)

11949. PAS_chr2-1_0659_ERNG_FLIV_NG_Mns1p_complex ER demanosylation I (PAS_chr2-1_0659_ERNG_FLIV_NG_sec_Mns1p_complex)
   H2O + PAS_chr2-1_0659_M9 -> D-Mannose + PAS_chr2-1_0659_M8  (endoplasmic reticulum)

11950. PAS_chr2-1_0659_M8_COPII_TransM_ERGL1B_sec_Sec12p_Sar1p_Sec23p_Sec24p_Bet1p_Bos1p_complex Pre budding complex forming for soluble proteins (PAS_chr2-1_0659_COPII_TransM_ERGL1B_sec_Sec12p_Sar1p_Sec23p_Sec24p_Bet1p_Bos1p_complex)
   H2O + GTP + PAS_chr2-1_0659_M8 -> Phosphate + H+ + GDP + PAS_chr2-1_0659_M8_COP_coated  (endoplasmic reticulum)

11951. PAS_chr2-1_0659_M8_COPII_TransM_ERGL1B_sec_Sec12p_Sar1p_Shl23p_Lst1p_Bet1p_Bos1p_complex Pre budding complex forming for soluble proteins (PAS_chr2-1_0659_COPII_TransM_ERGL1B_sec_Sec12p_Sar1p_Shl23p_Lst1p_Bet1p_Bos1p_complex)
   H2O + GTP + PAS_chr2-1_0659_M8 -> Phosphate + H+ + GDP + PAS_chr2-1_0659_M8_COP_coated  (endoplasmic reticulum)

11952. PAS chr2-1 0659 M9 ERAD misfold sec Kar2p complex (PAS_chr2-1_0659_misfold_ERAD_sec_Kar2p_complex)
   14 ATP + 14 H2O + PAS_chr2-1_0659_M9 -> 14 ADP + 14 Phosphate + 14 H+ + PAS_chr2-1_0659_M9_misf  (endoplasmic reticulum)

11953. PAS chr2-1 0659 M9 ERAD2B (PAS_chr2-1_0659_ERAD2B)
   PAS_chr2-1_0659_M9_misf -> PAS_chr2-1_0659_M9_misf_G1  (endoplasmic reticulum)

11954. PAS_chr2-1_0659_M9_ER demanosylation_s_ERAD3A_sec_Mns1p_complex (PAS_chr2-1_0659_ERAD3A_sec_Mns1p_complex)
   H2O + PAS_chr2-1_0659_M9_misf_G1 -> D-Mannose + PAS_chr2-1_0659_M9_misf_G2  (endoplasmic reticulum)

11955. PAS_chr2-1_0659_M9_ERNG_FL_NG_Htm1p_Pdi1P complex ER demanosylation (PAS_chr2-1_0659_ERAD4A_sec_Mnl1p_Pdi1p_complex)
   H2O + PAS_chr2-1_0659_M9_misf_G2 -> D-Mannose + PAS_chr2-1_0659_M9_misf_G3  (endoplasmic reticulum)